One subsystem of filtered-Reactions.tbl (DriesClose/Validation-PaRMMoSaHN), a genome-scale metabolic model of an organism or community that the file does not name: 4 reactions and 3 genes.

1. pyruvate:thiamin diphosphate acetaldehydetransferase (decarboxylating), EC 2.2.1.6, 4.1.3.18
   H+ + Pyruvate + TPP -> CO2 + 2-Hydroxyethyl-ThPP  (cytosol)
   Genes: BCPNCO_16165 or BCPNCO_18665 or BCPNCO_19235
   KEGG R00014; MetaNetX MNXR102428

2. rxn00544, EC 4.1.1.1
   TPP + Acetaldehyde <-> 2-Hydroxyethyl-ThPP  (cytosol)
   Genes: BCPNCO_19235
   KEGG R00755; MetaNetX MNXR102421

3. pyruvate carboxy-lyase (acetaldehyde-forming), EC 4.1.1.1
   H+ + Pyruvate -> CO2 + Acetaldehyde  (cytosol)
   Genes: BCPNCO_19235
   KEGG R00224; MetaNetX MNXR103379

4. 4-Methyl-2-oxopentanoate decarboxylase, EC 4.1.1.1
   H+ + 4MOP -> CO2 + 3-Methylbutanal  (cytosol)
   Genes: BCPNCO_19235
   MetaNetX MNXR95033

Genes: BCPNCO_16165, BCPNCO_18665, BCPNCO_19235

Subsystem: acetaldehyde biosynthesis II